Fructose and mannose metabolism in Ruminococcaceae nov ERR1022451
Subsystem of AGORA2 Ruminococcaceae nov ERR1022451, a genome-scale metabolic model of Ruminococcaceae nov ERR1022451, version 2.01. It holds 5 reactions and 4 genes.

1. D-Fructose 1-Phosphate D-Glyceraldehyde-3-Phosphate-Lyase, EC 4.1.2.13
   D-Fructose 1-phosphate <=> Dihydroxyacetone phosphate + D-Glyceraldehyde  (cytosol)
   Genes: ERR1022451.contigs.RAST.CDS.756
   Rhea 30854; KEGG R02568; MetaNetX MNXR99460

2. Hexokinase (D-Fructose:ATP), EC 2.7.1.1, 2.7.1.4
   ATP + D-Fructose => ADP + D-Fructose 6-phosphate + H+  (cytosol)
   Genes: ERR1022451.contigs.RAST.CDS.2744
   KEGG R00867; MetaNetX MNXR100614

3. D-Fructose-6-phosphate D-erythrose-4-phosphate-lyase, EC 4.1.2.22
   D-Fructose 6-phosphate + phosphate => Acetyl phosphate + D-Erythrose 4-phosphate + H2O  (cytosol)
   Genes: ERR1022451.contigs.RAST.CDS.2086
   MetaNetX MNXR84793

4. mannose-1-phosphate guanylyltransferase, EC 2.7.7.13
   GTP + H+ + D-Mannose 1-phosphate => GDP-alpha-D-mannose(2-) + Diphosphate  (cytosol)
   Genes: ERR1022451.contigs.RAST.CDS.54
   Rhea 15232; KEGG R00885; MetaNetX MNXR101375

5. Phosphomannomutase, EC 5.4.2.8
   D-Mannose 1-phosphate <=> D-Mannose 6-phosphate  (cytosol)
   Genes: ERR1022451.contigs.RAST.CDS.54
   Rhea 11143; KEGG R01818; MetaNetX MNXR101729

Genes: ERR1022451.contigs.RAST.CDS.2086, ERR1022451.contigs.RAST.CDS.756, ERR1022451.contigs.RAST.CDS.2744, ERR1022451.contigs.RAST.CDS.54